# De Novo Triacylglycerol Biosynthesis TG(18:0/20:5(5Z,8Z,11Z,14Z,17Z)/24:1(15Z)) (SMP0066051, PW067061)

Organism: Mus musculus
Category: Metabolic

## Reactions
1. NADH + Dihydroxyacetone phosphate + Hydrogen Ion => NAD + Glycerol 3-phosphate; enzyme: Glycerol-3-phosphate dehydrogenase [NAD(+)], cytoplasmic (Gpd1)
2. Stearoyl-CoA + Glycerol 3-phosphate => Coenzyme A + LPA(18:0/0:0); enzyme: Glycerol-3-phosphate acyltransferase 1, mitochondrial (Gpam)
3. Transport: LPA(18:0/0:0) [Mitochondrial Outer Membrane] => LPA(18:0/0:0) [Endoplasmic Reticulum Membrane]
4. Eicosapentaenoyl-CoA + LPA(18:0/0:0) => Coenzyme A + PA(18:0/20:5(5Z,8Z,11Z,14Z,17Z)); enzyme: 1-acyl-sn-glycerol-3-phosphate acyltransferase beta (Agpat2)
5. Water + PA(18:0/20:5(5Z,8Z,11Z,14Z,17Z)) => DG(18:0/20:5(5Z,8Z,11Z,14Z,17Z)/0:0) + Phosphate; enzyme: Phosphatidate phosphatase LPIN1 (Lpin1)
6. DG(18:0/20:5(5Z,8Z,11Z,14Z,17Z)/0:0) + Nervonoyl-CoA => Coenzyme A + TG(18:0/20:5(5Z,8Z,11Z,14Z,17Z)/24:1(15Z)); enzyme: Diacylglycerol O-acyltransferase 1 (Dgat1)

## Linked pathways
Glycolysis via Dihydroxyacetone phosphate

## Proteins
Diacylglycerol O-acyltransferase 1 (Dgat1, Q9Z2A7); Glycerol-3-phosphate acyltransferase 1, mitochondrial (Gpam, Q61586); Phosphatidate phosphatase LPIN1 (Lpin1, Q91ZP3); 1-acyl-sn-glycerol-3-phosphate acyltransferase beta (Agpat2, Q8K3K7); Glycerol-3-phosphate dehydrogenase [NAD(+)], cytoplasmic (Gpd1, P13707)

## Metabolites
Coenzyme A; DG(18:0/20:5(5Z,8Z,11Z,14Z,17Z)/0:0); Dihydroxyacetone phosphate; Eicosapentaenoyl-CoA; Glycerol 3-phosphate; Hydrogen Ion; LPA(18:0/0:0); NAD; NADH; Nervonoyl-CoA; PA(18:0/20:5(5Z,8Z,11Z,14Z,17Z)); Phosphate; Stearoyl-CoA; TG(18:0/20:5(5Z,8Z,11Z,14Z,17Z)/24:1(15Z)); Water

## Description
A triglyceride (TG, triacylglycerol, TAG, or triacylglyceride) is an ester derived from glycerol and three fatty acids. Triglycerides are the main constituents of body fat in humans and other animals, as well as vegetable fat. They are also present in the blood to enable the bidirectional transference of adipose fat and blood glucose from the liver, and are a major component of human skin oils (Wikipedia). De novo biosynthesis of triglycerides is also known as the phosphatidic acid pathway, and it is mainly associated with the liver and adipose tissue. All membrane-localized enzymes are coloured dark green in the image. First, dihydroxyacetone phosphate (or glycerone phosphate) from glycolysis is used by the cytosolic enzyme glycerol-3-phosphate dehydrogenase [NAD(+)] to synthesize sn-glycerol 3-phosphate. Second, the mitochondrial outer membrane enzyme glycerol-3-phosphate acyltransferase esterifies an acyl-group to the sn-1 position of sn-glycerol 3-phosphate to form 1-acyl-sn-glycerol 3-phosphate (lysophosphatidic acid or LPA). The next three steps are localized to the endoplasmic reticulum membrane. The enzyme 1-acyl-sn-glycerol-3-phosphate acyltransferase converts LPA into phosphatidic acid (1,2-diacyl-sn-glycerol 3-phosphate) by esterifying an acyl-group to the sn-2 position of the glycerol backbone. Next, magnesium-dependent phosphatidate phosphatase catalyzes the conversion of phosphatidic acid into diacylglycerol. Last, the enzyme diacylglycerol O-acyltransferase synthesizes triacylglycerol from diacylglycerol and a fatty acyl-CoA.